De Novo Triacylglycerol Biosynthesis TG(14:1(9Z)/18:2(9Z,12Z)/20:5(5Z,8Z,11Z,14Z,17Z)) (SMP0064523, PW065533)

Organism: Mus musculus
Category: Metabolite Pathway / Metabolic
Propagated by homology from SMP0020956

Steps:
1. NADH + Dihydroxyacetone phosphate + Hydrogen Ion => NAD + Glycerol 3-phosphate; catalyst: Glycerol-3-phosphate dehydrogenase [NAD(+)], cytoplasmic (Gpd1)
2. Myristoleoyl-CoA + Glycerol 3-phosphate => Coenzyme A + LPA(14:1(9Z)/0:0); catalyst: Glycerol-3-phosphate acyltransferase 1, mitochondrial (Gpam)
3. Transport: LPA(14:1(9Z)/0:0) [Mitochondrial Outer Membrane] => LPA(14:1(9Z)/0:0) [Endoplasmic Reticulum Membrane]
4. Linoleoyl-CoA + LPA(14:1(9Z)/0:0) => Coenzyme A + PA(14:1(9Z)/18:2(9Z,12Z)); catalyst: 1-acyl-sn-glycerol-3-phosphate acyltransferase beta (Agpat2)
5. Water + PA(14:1(9Z)/18:2(9Z,12Z)) => DG(14:1(9Z)/18:2(9Z,12Z)/0:0) + Phosphate; catalyst: Phosphatidate phosphatase LPIN1 (Lpin1)
6. Eicosapentaenoyl-CoA + DG(14:1(9Z)/18:2(9Z,12Z)/0:0) => Coenzyme A + TG(14:1(9Z)/18:2(9Z,12Z)/20:5(5Z,8Z,11Z,14Z,17Z)); catalyst: Diacylglycerol O-acyltransferase 1 (Dgat1)

Linked pathways:
Glycolysis via Dihydroxyacetone phosphate

Proteins:
Diacylglycerol O-acyltransferase 1 (Dgat1, Q9Z2A7); Glycerol-3-phosphate acyltransferase 1, mitochondrial (Gpam, Q61586); Phosphatidate phosphatase LPIN1 (Lpin1, Q91ZP3); 1-acyl-sn-glycerol-3-phosphate acyltransferase beta (Agpat2, Q8K3K7); Glycerol-3-phosphate dehydrogenase [NAD(+)], cytoplasmic (Gpd1, P13707)

Metabolites:
Coenzyme A; DG(14:1(9Z)/18:2(9Z,12Z)/0:0); Dihydroxyacetone phosphate; Eicosapentaenoyl-CoA; Glycerol 3-phosphate; Hydrogen Ion; LPA(14:1(9Z)/0:0); Linoleoyl-CoA; Myristoleoyl-CoA; NAD; NADH; PA(14:1(9Z)/18:2(9Z,12Z)); Phosphate; TG(14:1(9Z)/18:2(9Z,12Z)/20:5(5Z,8Z,11Z,14Z,17Z)); Water

Summary:
A triglyceride (TG, triacylglycerol, TAG, or triacylglyceride) is an ester derived from glycerol and three fatty acids. Triglycerides are the main constituents of body fat in humans and other animals, as well as vegetable fat. They are also present in the blood to enable the bidirectional transference of adipose fat and blood glucose from the liver, and are a major component of human skin oils (Wikipedia). De novo biosynthesis of triglycerides is also known as the phosphatidic acid pathway, and it is mainly associated with the liver and adipose tissue. All membrane-localized enzymes are coloured dark green in the image. First, dihydroxyacetone phosphate (or glycerone phosphate) from glycolysis is used by the cytosolic enzyme glycerol-3-phosphate dehydrogenase [NAD(+)] to synthesize sn-glycerol 3-phosphate. Second, the mitochondrial outer membrane enzyme glycerol-3-phosphate acyltransferase esterifies an acyl-group to the sn-1 position of sn-glycerol 3-phosphate to form 1-acyl-sn-glycerol 3-phosphate (lysophosphatidic acid or LPA). The next three steps are localized to the endoplasmic reticulum membrane. The enzyme 1-acyl-sn-glycerol-3-phosphate acyltransferase converts LPA into phosphatidic acid (1,2-diacyl-sn-glycerol 3-phosphate) by esterifying an acyl-group to the sn-2 position of the glycerol backbone. Next, magnesium-dependent phosphatidate phosphatase catalyzes the conversion of phosphatidic acid into diacylglycerol. Last, the enzyme diacylglycerol O-acyltransferase synthesizes triacylglycerol from diacylglycerol and a fatty acyl-CoA.

References:
PMID 8944226, PMID 3027100, PMID 3755721, PMID 3015943, PMID 11792863, PMID 11138012, PMID 16141072